One subsystem of YT_bin_37_pep (JianfengLiu1/Biohydrogen_GEMs_iMeta), a genome-scale metabolic model of an organism or community that the file does not name: 4 reactions and 4 genes.
The model file names no subsystems; reactions are grouped by the subsystem or pathway that their identifiers have in BiGG, VMH, KEGG or MetaCyc, so a group may be only a fragment of its pathway.

1. Nicotinate-mononucleotide adenylyltransferase, EC 6.3.5.1
   ATP + Deamino-NAD+ + L-Glutamine + H2O => AMP + L-Glutamate + H+ + NAD+ + Diphosphate  (cytosol)
   Genes: YT_bin_37_GM000547

2. Nicotinamide ribonucleotide phosphohydrolase, EC 3.1.3.-, 3.1.3.5
   H2O + NMN => Phosphate + N Ribosylnicotinamide  (cytosol)
   Genes: YT_bin_37_GM001272

3. Purine nucleoside phosphorylase, EC 2.4.2.1
   Phosphate + N Ribosylnicotinamide <=> H+ + Nicotinamide + Alpha-D-Ribose 1-phosphate  (cytosol)
   Genes: YT_bin_37_GM000382 or YT_bin_37_GM001436

4. 5'-nucleotidase, EC 3.1.3.-, 3.1.3.5
   H2O + Nicotinate D-ribonucleotide => Nicotinate D-ribonucleoside + Phosphate  (cytosol)
   Genes: YT_bin_37_GM001272

Subsystem: NAD Metabolism